One subsystem of 1348662.3 (emmamglass/PATHGENN), a genome-scale metabolic model of Corynebacterium argentoratense DSM 44202: 8 reactions and 7 genes.
The model file names no subsystems; reactions are grouped by the subsystem or pathway that their identifiers have in BiGG, VMH, KEGG or MetaCyc, so a group may be only a fragment of its pathway.
Identifiers like caz:CARG_04630 are KEGG genes, often of other species, which seem to stand in for this genome's matching genes.

1. glycine oxidase, EC 1.4.3.19
   Glycine → Iminoglycine + 2 H+  (cytosol)
   Genes: caz:CARG_04630

2. 1-Deoxy-D-Xylulose-5-Phosphate Synthase, EC 2.2.1.7
   Pyruvate + H+ + Glyceraldehyde3-phosphate → 1-deoxy-D-xylulose5-phosphate + CO2  (cytosol)
   Genes: caz:CARG_05540

3. Hydroxymethylpyrimidine Kinase (Phosphorylating), EC 2.7.1.49
   Toxopyrimidine + ATP ⇌ ADP + H+ + 4-Amino-5-phosphomethyl-2-methylpyrimidine  (cytosol)
   Genes: caz:CARG_04635

4. Hydroxymethylpyrimidine Phosphokinase, EC 2.7.4.7
   4-Amino-5-phosphomethyl-2-methylpyrimidine + ATP ⇌ ADP + 4-Amino-2-methyl-5-diphosphomethylpyrimidine  (cytosol)
   Genes: caz:CARG_04635

5. Tmp-Ppase, EC 2.5.1.3
   4-Methyl-5--2-phosphoethyl-thiazole + 4-Amino-2-methyl-5-diphosphomethylpyrimidine + H+ ⇌ PPi + Thiamine phosphate  (cytosol)
   Genes: ckp:ckrop_1710

6. Rxnqt-4191.D, EC 3.1.3.-, 3.1.3.100, 3.1.3.2
   Thiamine phosphate + H2O → Thiamin + Phosphate + H+  (cytosol)
   Genes: caz:CARG_01900 or psuu:Psuf_007680

7. Thiamin Diphosphate Phosphohydrolase, EC 3.6.1.15
   H2O + TPP ⇌ Phosphate + H+ + Thiamine phosphate  (cytosol)
   Genes: caz:CARG_01900 or psuu:Psuf_007680

8. ATP:thiamin-phosphate phosphotransferase, EC 2.7.4.16
   ATP + Thiamine phosphate → ADP + TPP  (cytosol)
   Genes: caz:CARG_04185

Subsystem: Thiamine metabolism